One subsystem of AGORA2 Staphylococcus aureus M1367, a genome-scale metabolic model of Staphylococcus aureus M1367, version 2.01: 9 reactions and 14 genes.

reaction | equation | compartment | EC | gene rule | PMID
Acetyl Coenzyme A C-Acetyltransferase | 2 Acetyl-CoA <=> Acetoacetyl-CoA + CoA | cytosol | 2.3.1.9 | (U7Y_RS16300 or U7Y_RS16885 or U7Y_RS04400) or (U7Y_RS04400 or U7Y_RS16885) | -
anthranilate synthase | chorismate + L-glutamine => anthranilate + L-glutamate + H+ + Pyruvate | cytosol | 4.1.3.27 | 1158490.3.825_1.peg or 1158490.3.826_2.peg | -
anthranilate phosphoribosyltransferase | anthranilate + 5-Phospho-alpha-D-ribose 1-diphosphate => Diphosphate + N-(5-Phospho-D-ribosyl)anthranilate | cytosol | 2.4.2.18 | 1158490.3.827_5.peg | -
phosphoribosylanthranilate isomerase | N-(5-Phospho-D-ribosyl)anthranilate <=> 1-(2-Carboxyphenylamino)-1-deoxy-D-ribulose 5-phosphate | cytosol | 5.3.1.24 | 1158490.3.829_6.peg | -
indole-3-glycerol-phosphate synthase | 1-(2-Carboxyphenylamino)-1-deoxy-D-ribulose 5-phosphate + H+ => C-(3-Indolyl)-glycerol 3-phosphate + CO2 + H2O | cytosol | 4.1.1.48 | 1158490.3.828_9.peg | -
tryptophan synthase (indoleglycerol phosphate) | C-(3-Indolyl)-glycerol 3-phosphate + L-serine => Glyceraldehyde 3-phosphate + H2O + L-tryptophan | cytosol | 4.2.1.20 | 1158490.3.830_11.peg or 1158490.3.831_10.peg | -
(1S,2R)-1-C-(indol-3-yl)glycerol 3-phosphate | C-(3-Indolyl)-glycerol 3-phosphate <=> Glyceraldehyde 3-phosphate + Indole | cytosol | 4.2.1.20 | U7Y_RS08205 and U7Y_RS08200 | -
tryptophan synthase (indole) | Indole + L-serine => H2O + L-tryptophan | cytosol | 4.2.1.122, 4.2.1.20 | U7Y_RS08200 and U7Y_RS08205 | -
anthranilate synthase 2 | chorismate + Ammonium => anthranilate + H2O + H+ + Pyruvate | cytosol | 4.1.3.27 | U7Y_RS08175 and U7Y_RS08180 | -

Subsystem: Tryptophan metabolism